Pathway: Biosynthesis of cofactors - Candidatus Paraimprobicoccus trichonymphae
KEGG pathway ptrh01240
Organism: Candidatus Paraimprobicoccus trichonymphae (Prokaryotes > Bacteria > Clostridia > Paraimprobicoccus)
The steps and any description are KEGG's general ones. This genome's genes are matched to them by orthology.
Class: Pathway map

Pyrimidine ribonucleotide biosynthesis, UMP => UDP/UTP,CDP/CTP (module M00052, partly present):
Step 1: UMP <=> UDP. ATP + UMP <=> ADP + UDP (R00158, EC 2.7.4.22). Catalysed by uridylate kinase: RsTaC01_0405.
Step 2: UDP <=> UTP. Reaction R00156. No gene is listed for this step.
Step 3: UTP => CTP. ATP + UTP + Ammonia <=> ADP + Orthophosphate + CTP (R00571, EC 6.3.4.2). Catalysed by CTP synthase: RsTaC01_0501. Alternatively: ATP + UTP + L-Glutamine + H2O <=> ADP + Orthophosphate + CTP + L-Glutamate (R00573, EC 6.3.4.2). Catalysed by CTP synthase: RsTaC01_0501.
Step 4: CTP <=> CDP. Reaction R00570. No gene is listed for this step.

C1-unit interconversion, prokaryotes (module M00140, partly present):
Step 1: Tetrahydrofolate => 5,10-Methylenetetrahydrofolate. Reaction R00945. No gene is listed for this step.
Step 2: 5,10-Methylenetetrahydrofolate <=> 5,10-Methenyltetrahydrofolate. 5,10-Methylenetetrahydrofolate + NADP+ <=> 5,10-Methenyltetrahydrofolate + NADPH (R01220, EC 1.5.1.5). Catalysed by methylenetetrahydrofolate dehydrogenase (NADP+) / methenyltetrahydrofolate cyclohydrolase: RsTaC01_0099.
Step 3: 5,10-Methenyltetrahydrofolate <=> 10-Formyltetrahydrofolate. 5,10-Methenyltetrahydrofolate + H2O <=> 10-Formyltetrahydrofolate + H+ (R01655, EC 3.5.4.9). Catalysed by methylenetetrahydrofolate dehydrogenase (NADP+) / methenyltetrahydrofolate cyclohydrolase: RsTaC01_0099.
Step 4: 10-Formyltetrahydrofolate => Tetrahydrofolate. Tetrahydrofolate + Formate + ATP <=> ADP + Orthophosphate + 10-Formyltetrahydrofolate (R00943, EC 6.3.4.3). Catalysed by formate--tetrahydrofolate ligase: RsTaC01_0943.

Further reactions:
  L-Glutamate => L-Glutamyl-tRNA(Glu). tRNA(Glu) + L-Glutamate + ATP <=> L-Glutamyl-tRNA(Glu) + Diphosphate + AMP (R05578, EC 6.1.1.17). Catalysed by glutamyl-tRNA synthetase: RsTaC01_0740.
  3-Ketoglutaryl-[acp] methyl ester => 3-Hydroxyglutaryl-[acp] methyl ester. 3-Ketoglutaryl-[acp] methyl ester + NADPH + H+ <=> 3-Hydroxyglutaryl-[acp] methyl ester + NADP+ (R10116, EC 1.1.1.100). Catalysed by 3-oxoacyl-[acyl-carrier protein] reductase: RsTaC01_0854.
  3-Ketopimeloyl-[acp] methyl ester => 3-Hydroxypimeloyl-[acp] methyl ester. 3-Ketopimeloyl-[acp] methyl ester + NADPH + H+ <=> 3-Hydroxypimeloyl-[acp] methyl ester + NADP+ (R10120, EC 1.1.1.100). Catalysed by 3-oxoacyl-[acyl-carrier protein] reductase: RsTaC01_0854.
  4-Amino-5-hydroxymethyl-2-methylpyrimidine diphosphate + 2-(2-Carboxy-4-methylthiazol-5-yl)ethyl phosphate => Thiamin monophosphate. 4-Amino-5-hydroxymethyl-2-methylpyrimidine diphosphate + 2-(2-Carboxy-4-methylthiazol-5-yl)ethyl phosphate <=> Thiamin monophosphate + Diphosphate + CO2 (R10712, EC 2.5.1.3). Catalysed by thiamine-phosphate pyrophosphorylase: RsTaC01_1001.
  Dihydropteroate => Dihydrofolate. ATP + Dihydropteroate + L-Glutamate <=> ADP + Orthophosphate + Dihydrofolate (R02237, EC 6.3.2.12, 6.3.2.17). Catalysed by dihydrofolate synthase / folylpolyglutamate synthase: RsTaC01_0498.
  D-Glucose 1-phosphate => UDP-glucose. UTP + D-Glucose 1-phosphate <=> Diphosphate + UDP-glucose (R00289, EC 2.7.7.9). Catalysed by UTP--glucose-1-phosphate uridylyltransferase: RsTaC01_0293.
  AMP => ADP. ATP + AMP <=> 2 ADP (R00127, EC 2.7.4.3). Catalysed by adenylate kinase: RsTaC01_0670.
  4-Methyl-5-(2-phosphooxyethyl)thiazole + 4-Amino-5-hydroxymethyl-2-methylpyrimidine diphosphate => Thiamin monophosphate. 4-Amino-5-hydroxymethyl-2-methylpyrimidine diphosphate + 4-Methyl-5-(2-phosphooxyethyl)thiazole <=> Diphosphate + Thiamin monophosphate (R03223, EC 2.5.1.3). Catalysed by thiamine-phosphate pyrophosphorylase: RsTaC01_1001.
  NAD+ => NADP+. ATP + NAD+ <=> ADP + NADP+ (R00104, EC 2.7.1.23). Catalysed by NAD+ kinase: RsTaC01_0497.
  Tetrahydrofolate <=> THF-L-glutamate. ATP + Tetrahydrofolate + L-Glutamate <=> ADP + Orthophosphate + THF-L-glutamate (R00942, EC 6.3.2.17). Catalysed by dihydrofolate synthase / folylpolyglutamate synthase: RsTaC01_0498.
  L-Methionine => S-Adenosyl-L-methionine. Orthophosphate + Diphosphate + S-Adenosyl-L-methionine <=> ATP + L-Methionine + H2O (R00177, EC 2.5.1.6). Catalysed by S-adenosylmethionine synthetase: RsTaC01_0263.
  L-Cysteine => [Enzyme]-S-sulfanylcysteine. [Enzyme]-cysteine + L-Cysteine <=> [Enzyme]-S-sulfanylcysteine + L-Alanine (R07460, EC 2.8.1.7). Catalysed by cysteine desulfurase: RsTaC01_0279.
  THF-polyglutamate <=> THF-polyglutamate. ATP + THF-polyglutamate(n) + L-Glutamate <=> ADP + Orthophosphate + THF-polyglutamate(n+1) (R04241, EC 6.3.2.17). Catalysed by dihydrofolate synthase / folylpolyglutamate synthase: RsTaC01_0498.
